One subsystem of Listeria_monocytogenes_FSL_R2_561 (opencobra/cobratoolbox), a genome-scale metabolic model of Listeria monocytogenes: 7 reactions and 4 genes.

- Acetyl-CoA + L-glutamate(1-) → H+ + CoA + N-acetyl-L-glutamate(2-) in the cytosol. N-acetylglutamate synthase (EC 2.3.1.1), encoded by 393126.8.peg.1670.
- H2O + N(2)-acetyl-L-ornithine ⇌ acetate + Ornithine in the cytosol. Acetylornithine deacetylase, reversible, encoded by 393126.8.peg.269.
- Carbamoyl phosphate + Ornithine ⇌ H+ + phosphate + L-citrulline in the cytosol. ornithine carbamoyltransferase (EC 2.1.3.3), encoded by 393126.8.peg.1667.
- H+ + Ornithine → CO2 + Putrescine in the cytosol. Ornithine Decarboxylase (EC 4.1.1.17), no gene assigned.
- S-Adenosylmethioninamine + Putrescine → H+ + 5-Methylthioadenosine + Spermidine in the cytosol. spermidine synthase (EC 2.5.1.16), no gene assigned.
- NADP+ + phosphate + 2-acetamido-5-oxopentanoate ⇌ H+ + NADPH + N-acetyl-L-gamma-glutamyl phosphate(3-) in the cytosol. N-acetyl-g-glutamyl-phosphate reductase (EC 1.2.1.38), encoded by 393126.8.peg.1671.
- L-Glutamate 5-semialdehyde → H2O + H+ + 1-Pyrroline-5-carboxylate in the cytosol. L-glutamate 5-semialdehyde dehydratase (spontaneous), no gene assigned.

Subsystem: Urea cycle